2016_01_18_meoh_models (marichards/methanococcus): Glutamine/Glutamate/Aspartate/Asparagine Biosynthesis
Organism: an organism or community that the file does not name
3 reactions and 5 genes.

reaction | equation | compartment | EC | gene rule | PMID
L-Glutamate:ammonia ligase (ADP-forming) | ATP + NH3 + L-Glutamate -> H+ + Phosphate + ADP + L-Glutamine | cytosol | 6.3.1.2 | mmp1206 | -
L-Glutamate:NADP+ oxidoreductase (transaminating) | NADP + 2 L-Glutamate <-> H+ + NADPH + L-Glutamine + 2-Oxoglutarate | cytosol | 1.4.1.13 | mmp0082 and mmp0081 and mmp0080 | -
L-aspartate:L-glutamine amido-ligase (AMP-forming) | H2O + ATP + L-Aspartate + L-Glutamine -> PPi + L-Glutamate + AMP + L-Asparagine | cytosol | 6.3.5.4 | mmp0918 | -

Genes: mmp1206, mmp0082, mmp0081, mmp0080, mmp0918